One subsystem of blankName (saracardoso/Metabolic_Models), a genome-scale metabolic model of Homo sapiens: 4034 reactions and 586 genes (part 14 of 21).

2623. Phosphatidylcholine Flippase, EC 3.6.3.1
   ATP [cytosol] + H2O [cytosol] + PC-LD pool [mitochondria] -> ADP [cytosol] + H+ [cytosol] + PC-LD pool [cytosol] + Pi [cytosol]
   Genes: ATP10A
   Evidence: PMID 10856717, 11353404 Closed in the default model.

2624. MAR00476
   ATP [cytosol] + H2O [cytosol] + PC-LD pool [cytosol] -> ADP [cytosol] + H+ [cytosol] + PC-LD pool [extracellular] + Pi [cytosol]
   Genes: ABCB4 or ABCA1
   Evidence: PMID 16858612 Closed in the default model.

2625. MAR00734
   PC-LD pool [cytosol] <-> PC-LD pool [Golgi apparatus]

2626. Transport of Phosphatidylcholine
   PC-LD pool [cytosol] -> PC-LD pool [extracellular]

2627. Phosphatidylcholine Scramblase
   PC-LD pool [cytosol] -> PC-LD pool [nucleus] Closed in the default model.

2628. Fatty Acid Transport via Diffusion, EC 1.14.99.1
   Phytanate [extracellular] <-> Phytanate [cytosol]

2629. Phosphate Transport, Endoplasmic Reticulum
   Pi [endoplasmic reticulum] <-> Pi [cytosol]
   Genes: SLC37A4
   Evidence: PMID 11879177

2630. Phosphate Transporter, Peroxisome, EC 2.4.1.198
   Pi [cytosol] <-> Pi [peroxisome]

2631. Transport of Pristanal, Peroxisomal
   2(S)-pristanal [peroxisome] <-> 2(S)-pristanal [cytosol]

2632. Transport of Pristanic Acid, Peroxisomal, EC 1.13.11.27
   pristanic acid [peroxisome] -> pristanic acid [cytosol] Closed in the default model.

2633. Transport (ATP-Dependent) into Extracellular Space
   ATP [cytosol] + H2O [cytosol] + pristanic acid [cytosol] -> ADP [cytosol] + H+ [cytosol] + Pi [cytosol] + pristanic acid [extracellular]
   Evidence: PMID 9831619, 5555776, 23104810

2634. Fatty Acid Retinol Efflux
   retinyl-ester [cytosol] -> retinyl-ester [extracellular]
   Evidence: PMID 1503811

2635. Fatty Acid Retinol Efflux (9-Cis)
   Fatty Acid 9-Cis-Retinol [cytosol] -> Fatty Acid 9-Cis-Retinol [extracellular]
   Evidence: PMID 1503811 Closed in the default model.

2636. Ser/Thr Transport (from Golgi to Lysosome)
   Protein-Linked Serine Or Threonine Residue (O-Glycosylation Site) [Golgi apparatus] -> Protein-Linked Serine Or Threonine Residue (O-Glycosylation Site) [lysosome]
   Evidence: PMID 10811962, 11161786 Closed in the default model.

2637. Bile Acid Intracellular Transport
   taurochenodeoxycholate [peroxisome] -> taurochenodeoxycholate [cytosol] Closed in the default model.

2638. Thiamine Monophosphate Transport in via Anion Antiport
   H2O [cytosol] + thiamin-P [extracellular] -> H2O [extracellular] + thiamin-P [cytosol]
   Genes: SLC19A1
   Evidence: PMID 10542220, 14770311 Closed in the default model.

2639. Thiamine Diphosphate Transport in via Anion Antiport, Mitochondria
   2 H2O [mitochondria] + thiamin-PP [cytosol] -> 2 H2O [cytosol] + thiamin-PP [mitochondria]
   Evidence: PMID 12014993 Closed in the default model.

2640. Thiamine Triphosphate Transport in via Anion Antiport
   3 H2O [extracellular] + thiamin-PPP [cytosol] -> 3 H2O [cytosol] + thiamin-PPP [extracellular]
   Genes: SLC19A1
   Evidence: PMID 10542220, 14770311 Closed in the default model.

2641. Fatty Acid Intracellular Transport
   (5Z,8Z,11Z,14Z,17Z)-eicosapentaenoyl-CoA [cytosol] -> (5Z,8Z,11Z,14Z,17Z)-eicosapentaenoyl-CoA [peroxisome] Closed in the default model.

2642. 27 Hydroxy Cholesterol Transport
   26-hydroxycholesterol [endoplasmic reticulum] -> 26-hydroxycholesterol [mitochondria] Closed in the default model.

2643. Transport of 26-Hydroxycholesterol, Intracellular
   26-hydroxycholesterol [mitochondria] -> 26-hydroxycholesterol [cytosol] Closed in the default model.

2644. Transport of 26-Hydroxycholesterol, Extracellular Space, within Lipoproteins
   26-hydroxycholesterol [cytosol] -> 26-hydroxycholesterol [extracellular]
   Evidence: PMID 10998465

2645. 24 Trihydroxy Cholesterol Transport, EC 6.2.1.7
   cholest-5-ene-3beta,7alpha,24(S)-triol [endoplasmic reticulum] <-> cholest-5-ene-3beta,7alpha,24(S)-triol [cytosol]

2646. 24 Trihydroxy Cholesterol Transport, EC 6.2.1.7
   cholest-5-ene-3beta,7alpha,24(S)-triol [cytosol] <-> cholest-5-ene-3beta,7alpha,24(S)-triol [extracellular]

2647. 25 Trihydroxy Cholesterol Transport, EC 6.2.1.7
   cholest-5-ene-3beta,7alpha,25-triol [endoplasmic reticulum] -> cholest-5-ene-3beta,7alpha,25-triol [cytosol] Closed in the default model.

2648. 25 Trihydroxy Cholesterol Transport, EC 6.2.1.7
   cholest-5-ene-3beta,7alpha,25-triol [cytosol] -> cholest-5-ene-3beta,7alpha,25-triol [extracellular] Closed in the default model.

2649. 27 Trihydroxy Cholesterol Transport
   cholest-5-ene-3beta,7alpha,27-triol [endoplasmic reticulum] -> cholest-5-ene-3beta,7alpha,27-triol [cytosol] Closed in the default model.

2650. 27 Trihydroxy Cholesterol Transport
   cholest-5-ene-3beta,7alpha,27-triol [cytosol] -> cholest-5-ene-3beta,7alpha,27-triol [extracellular] Closed in the default model.

2651. Transport Reaction
   arachidonate [lysosome] -> arachidonate [endoplasmic reticulum]
   Evidence: PMID 11023036, 12739169, 12856180, 12883891, 1554704, 18021224, 4553030, 793184, 8725559, 8781017 Closed in the default model.

2652. Transport Reaction
   palmitate [lysosome] -> palmitate [endoplasmic reticulum]
   Evidence: PMID 11023036, 12739169, 12856180, 12883891, 1554704, 18021224, 4553030, 793184, 8725559, 8781017 Closed in the default model.

2653. Solute Carrier Family 27 (Fatty Acid Transporter), Member 5 Tcdb:4.C.1.1.5 Tcdb:4.C.1.1.8
   stearidonic acid [lysosome] -> stearidonic acid [endoplasmic reticulum]
   Genes: SLC27A5
   Evidence: PMID 11023036, 12739169, 12856180, 12883891, 1554704, 18021224, 4553030, 793184, 8725559, 8781017 Closed in the default model.

2654. Vesicular Transport
   linoleate [lysosome] -> linoleate [endoplasmic reticulum]
   Evidence: PMID 11023036, 12739169, 12856180, 12883891, 1554704, 18021224, 4553030, 793184, 8725559, 8781017 Closed in the default model.

2655. Postulated Transport Reaction
   choloyl-CoA [endoplasmic reticulum] -> choloyl-CoA [cytosol]
   Evidence: PMID 10884298, 6469982 Closed in the default model.

2656. MAR01656
   choloyl-CoA [cytosol] <-> choloyl-CoA [peroxisome]
   Evidence: PMID 10884298, 6469982

2657. MAR07758
   choloyl-CoA [cytosol] + H+ [inner mitochondria] -> choloyl-CoA [mitochondria] + H+ [mitochondria]
   Genes: DBI

2658. Postulated Transport Reaction
   25(R)DHCA-CoA [endoplasmic reticulum] + ATP [endoplasmic reticulum] + H2O [endoplasmic reticulum] -> 25(R)DHCA-CoA [peroxisome] + ADP [endoplasmic reticulum] + H+ [endoplasmic reticulum] + Pi [endoplasmic reticulum]
   Evidence: PMID 12543708, 17034878 Closed in the default model.

2659. Vesicular Transport
   ATP [peroxisome] + H2O [peroxisome] + taurocholate [peroxisome] -> ADP [peroxisome] + H+ [peroxisome] + Pi [peroxisome] + taurocholate [extracellular]
   Evidence: PMID 12663868, 14716480, 15209530, 15297262, 1599411, 17416343, 9068608 Closed in the default model.

2660. Vesicular Transport
   ATP [peroxisome] + H2O [peroxisome] + taurochenodeoxycholate [peroxisome] -> ADP [peroxisome] + H+ [peroxisome] + Pi [peroxisome] + taurochenodeoxycholate [extracellular]
   Evidence: PMID 15297262, 17416343 Closed in the default model.

2661. Vesicular Transport, EC 3.1.1.13
   gamma-linolenate [lysosome] -> gamma-linolenate [endoplasmic reticulum]
   Evidence: PMID 11023036, 12739169, 12856180, 12883891, 1554704, 18021224, 4553030, 793184, 8725559, 8781017 Closed in the default model.

2662. Vesicular Transport, EC 3.1.1.13
   oleate [lysosome] -> oleate [endoplasmic reticulum]
   Evidence: PMID 11023036, 12739169, 12856180, 12883891, 1554704, 18021224, 4553030, 793184, 8725559, 8781017 Closed in the default model.

2663. Vesicular Transport, EC 3.1.1.13
   palmitolate [lysosome] -> palmitolate [endoplasmic reticulum]
   Evidence: PMID 11023036, 12739169, 12856180, 12883891, 1554704, 18021224, 4553030, 793184, 8725559, 8781017 Closed in the default model.

2664. Vesicular Transport
   linolenate [lysosome] -> linolenate [endoplasmic reticulum]
   Evidence: PMID 11023036, 12739169, 12856180, 12883891, 1554704, 18021224, 4553030, 793184, 8725559, 8781017 Closed in the default model.

2665. Vesicular Transport
   dihomo-gamma-linolenate [lysosome] -> dihomo-gamma-linolenate [endoplasmic reticulum]
   Evidence: PMID 11023036, 12739169, 12856180, 12883891, 1554704, 18021224, 4553030, 793184, 8725559, 8781017 Closed in the default model.

2666. Free Diffusion, EC 4.2.1.1
   formaldehyde [extracellular] <-> formaldehyde [cytosol]
   Evidence: PMID 10938543, 11493685, 12713833, 12747791, 14640555, 17259996, 17504134, 17826101, 7011879, 7672338

2667. MAR08532
   formaldehyde [cytosol] -> formaldehyde [mitochondria] Closed in the default model.

2668. MAR03867
   formaldehyde [cytosol] -> formaldehyde [peroxisome] Closed in the default model.

2669. MAR08531
   formaldehyde [cytosol] -> formaldehyde [lysosome] Closed in the default model.

2670. Facilitated Diffusion, EC 4.2.1.1
   Pi [cytosol] -> Pi [extracellular]
   Evidence: PMID 10938543, 11493685, 12713833, 12747791, 14640555, 17259996, 17504134, 17826101, 7011879, 7672338 Closed in the default model.

2671. Postulated Transport Reaction, EC 2.3.1.86
   palmitoleoyl-CoA [cytosol] <-> palmitoleoyl-CoA [mitochondria]

2672. Utilized Transport
   gamma-linolenoyl-CoA [cytosol] -> gamma-linolenoyl-CoA [endoplasmic reticulum]
   Evidence: PMID 10049700, 10574970, 11389679, 11557028, 11564694, 12824232, 12930836, 14574404, 16288981, 911815 Closed in the default model.

2673. Utilized Transport
   dihomo-gamma-linolenoyl-CoA [cytosol] <-> dihomo-gamma-linolenoyl-CoA [endoplasmic reticulum]
   Evidence: PMID 10049700, 10574970, 11389679, 11557028, 11564694, 12824232, 12930836, 14574404, 16288981, 911815

2674. Phosphate Transport In/Out via Na+ Symporter
   1.5 Na+ [extracellular] + Pi [extracellular] <-> 1.5 Na+ [cytosol] + Pi [cytosol]
   Genes: SLC20A1 or SLC20A2
   Evidence: PMID 12759754

2675. Transport of Acetylcarnitine from Peroxisomes to Cytosol
   O-acetylcarnitine [peroxisome] -> O-acetylcarnitine [cytosol]
   Genes: SLC25A20
   Evidence: PMID 11257506 Closed in the default model.

2676. O-Acetylcarnintine Transport into Mitochondria via Diffusion, EC 3.1.3.2
   O-acetylcarnitine [cytosol] <-> O-acetylcarnitine [mitochondria]
   Genes: SLC25A20
   Evidence: PMID 14598172, 977593

2677. Transport of O-Acetylcarnitine
   Na+ [cytosol] + O-acetylcarnitine [cytosol] <-> Na+ [extracellular] + O-acetylcarnitine [extracellular]
   Genes: SLC22A5

2678. Transport of Acetyl Carnitine
   O-acetylcarnitine [extracellular] -> O-acetylcarnitine [cytosol] Closed in the default model.

2679. Transport of Dimethylnonanoylcarnitine from Peroxisomes to Cytosol
   4,8-dimethylnonanoylcarnitine [peroxisome] -> 4,8-dimethylnonanoylcarnitine [cytosol]
   Genes: SLC25A20 Closed in the default model.

2680. Transport of Docosapentenoylcoa into Peroxisomes.
   (4Z,7Z,10Z,13Z,16Z)-docosapentaenoyl-CoA [cytosol] + ATP [cytosol] + H2O [cytosol] -> (4Z,7Z,10Z,13Z,16Z)-docosapentaenoyl-CoA [peroxisome] + ADP [cytosol] + H+ [cytosol] + Pi [cytosol]
   Genes: ABCD1 and ABCD2
   Evidence: PMID 18854420 Closed in the default model.

2681. Transport of 13-Docosenoylcoa into Peroxisomes
   ATP [cytosol] + H2O [cytosol] + 13-Docosenoyl Coenzyme A [cytosol] -> ADP [cytosol] + H+ [cytosol] + Pi [cytosol] + 13-Docosenoyl Coenzyme A [peroxisome]
   Genes: ABCD1 and ABCD2
   Evidence: PMID 18854420 Closed in the default model.

2682. Transport of Behenoylcoa into Peroxisomes
   ATP [cytosol] + docosanoyl-CoA [cytosol] + H2O [cytosol] -> ADP [cytosol] + docosanoyl-CoA [peroxisome] + H+ [cytosol] + Pi [cytosol]
   Genes: ABCD1 and ABCD2
   Evidence: PMID 18854420 Closed in the default model.

2683. Transport of Nervonylcoa into Peroxisomes
   (15Z)-tetracosenoyl-CoA [cytosol] + ATP [cytosol] + H2O [cytosol] -> (15Z)-tetracosenoyl-CoA [peroxisome] + ADP [cytosol] + H+ [cytosol] + Pi [cytosol]
   Genes: ABCD1 and ABCD2
   Evidence: PMID 18854420 Closed in the default model.

2684. Transport of Phytanoylcoa from Cytosol to Peroxisomes.
   ATP [cytosol] + H2O [cytosol] + phytanoyl-CoA [cytosol] -> ADP [cytosol] + H+ [cytosol] + phytanoyl-CoA [peroxisome] + Pi [cytosol]
   Genes: ABCD3
   Evidence: PMID 11356164

2685. Transport of Stearidonylcoa into Peroxisomes.
   (6Z,9Z,12Z,15Z)-octadecatetraenoyl-CoA [cytosol] + ATP [cytosol] + H2O [cytosol] -> ADP [cytosol] + H+ [cytosol] + Pi [cytosol] + (6Z,9Z,12Z,15Z)-octadecatetraenoyl-CoA [peroxisome]
   Genes: ABCD1

2686. Transport of Alanylalanine by the Apical Pept1 Amino Acid Transporters
   H+ [extracellular] + D-alanyl-D-alanine [extracellular] -> H+ [cytosol] + D-alanyl-D-alanine [cytosol]
   Genes: SLC15A1
   Evidence: PMID 7858848, 14965252, 14977407, 10330047 Closed in the default model.

2687. Transport of L-Carnosine by the Apical Pept1 Amino Acid Transporters
   H+ [extracellular] + carnosine [extracellular] -> carnosine [cytosol] + H+ [cytosol]
   Genes: SLC15A1
   Evidence: PMID 7858848, 14965252, 14977407, 10330047 Closed in the default model.

2688. Transport of Carnosine
   carnosine [extracellular] <-> carnosine [cytosol]

2689. Transport of Glycyl-Glycine by the Apical Pept1 Amino Acid Transporters
   Glycyl-Glycine [extracellular] -> Glycyl-Glycine [cytosol]
   Genes: SLC15A1
   Evidence: PMID 7858848, 14965252, 14977407, 10330047 Closed in the default model.

2690. Hydrolysis of Glycylycine for Uptake
   H2O + Glycyl-Glycine -> 2 glycine  (cytosol)
   Genes: CNDP2 or CNDP1
   Evidence: PMID 6993048, 4652039, 4919261, 20178671, 12473676 Closed in the default model.

2691. Transport of Glycylphenylalanine by the Apical Pept1 Amino Acid Transporters
   H+ [extracellular] + Glycyl-Phenylalanine [extracellular] -> H+ [cytosol] + Glycyl-Phenylalanine [cytosol]
   Genes: SLC15A1
   Evidence: PMID 7858848, 14965252, 14977407, 10330047 Closed in the default model.

2692. Transport of Glycylsarcosine by the Apical Pept1 Amino Acid Transporters
   H+ [extracellular] + Glycylsarcosine [extracellular] -> H+ [cytosol] + Glycylsarcosine [cytosol]
   Genes: SLC15A1
   Evidence: PMID 7858848, 14965252, 14977407, 10330047

2693. Transport of L-Histidine by Hpt3 Or Hpt4 Peptide Transporters
   H+ [lysosome] + histidine [lysosome] -> H+ [cytosol] + histidine [cytosol]
   Genes: SLC15A3 or SLC15A4
   Evidence: PMID 16289537, 12905028, 17681807

2694. Transport of Leucylglycine by the Apical Pept1 Amino Acid Transporters
   H+ [extracellular] + Leucyl-Glycine [extracellular] -> H+ [cytosol] + Leucyl-Glycine [cytosol]
   Genes: SLC15A1
   Evidence: PMID 7858848, 14965252, 14977407, 10330047 Closed in the default model.

2695. Hydrolysis of Leucylglycine
   H2O + Leucyl-Glycine -> glycine + leucine  (cytosol) Closed in the default model.

2696. Efflux of Alpha-Tocopherol into the Lyphatics in Chylomicrons
   alpha-tocopherol [cytosol] + ATP [cytosol] + H2O [cytosol] -> ADP [cytosol] + alpha-tocopherol [extracellular] + H+ [cytosol] + Pi [cytosol]
   Genes: ABCA1
   Evidence: PMID 15213020, 17320165 Closed in the default model.

2697. Transport of 3Aib_D into Mitochondria
   D-3-amino-isobutanoate [cytosol] <-> D-3-amino-isobutanoate [mitochondria]

2698. Diffusion of S-Adenosyl-L-Homocysteine
   SAH [mitochondria] <-> SAH [cytosol]
   Evidence: PMID 8283303

2699. Transport of Q10
   ubiquinone [extracellular] <-> ubiquinone [cytosol]

2700. Transport of dATP into Mitochondria
   dATP [cytosol] -> dATP [mitochondria]
   Evidence: PMID 16816105, 17403938 Closed in the default model.

2701. Transport of dCTP into Mitochondria
   dCTP [cytosol] -> dCTP [mitochondria]
   Evidence: PMID 16816105, 17403938 Closed in the default model.

2702. Transport of dGTP into Mitochondria
   dGTP [cytosol] -> dGTP [mitochondria]
   Evidence: PMID 16816105, 17403938 Closed in the default model.

2703. Transport of Dihydroxyacetone Phosphate into Cytosol
   DHAP [mitochondria] -> DHAP [cytosol] Closed in the default model.

2704. MAR04393
   DHAP [cytosol] -> DHAP [peroxisome]
   Evidence: PMID 17045662 Closed in the default model.

2705. Transport of dTTP into Mitochondria
   dTTP [cytosol] -> dTTP [mitochondria]
   Evidence: PMID 16816105, 17403938 Closed in the default model.

2706. Acid Phosphatase (FMN), Extracellular
   H2O + FMN -> Pi + riboflavin  (extracellular)
   Genes: ACP1 or ALPI Closed in the default model.

2707. MAR06505
   riboflavin [cytosol] <-> riboflavin [extracellular]

2708. MAR08730
   ATP [cytosol] + H2O [cytosol] + riboflavin [extracellular] -> ADP [cytosol] + H+ [cytosol] + Pi [cytosol] + riboflavin [cytosol]
   Genes: SLC52A3 Closed in the default model.

2709. Secretion of Riboflavin
   ATP [cytosol] + H2O [cytosol] + riboflavin [cytosol] -> ADP [cytosol] + H+ [cytosol] + Pi [cytosol] + riboflavin [extracellular]
   Genes: SLC52A1 or SLC52A2
   Evidence: PMID 21854757, 20463145 Closed in the default model.

2710. K Transport
   H+ [cytosol] + K+ [extracellular] -> H+ [extracellular] + K+ [cytosol] Closed in the default model.

2711. Transport Reaction for Malate
   malate [peroxisome] -> malate [cytosol]
   Evidence: PMID 17173541 Closed in the default model.

2712. Transport of NAD into Mitochondria
   NAD+ [cytosol] -> NAD+ [mitochondria] Closed in the default model.

2713. (R)-Pantetheine Amidohydrolase
   H2O + pantetheine -> pantothenate + cysteamine  (extracellular) Closed in the default model.

2714. Cysteamine:Oxygen Oxidoreductase, Extracellular
   O2 + cysteamine -> H+ + hypotaurine  (extracellular) Closed in the default model.

2715. MAR04721
   Na+ [extracellular] + pantothenate [extracellular] -> Na+ [cytosol] + pantothenate [cytosol]
   Genes: SLC5A6
   Evidence: PMID 10334869, 12603856, 17024033, 9516450 Closed in the default model.

2716. Release of Pantothenate
   pantothenate [cytosol] -> pantothenate [extracellular]
   Evidence: PMID 21749321 Closed in the default model.

2717. MAR08930
   ATP [cytosol] + H2O [cytosol] + 2 Na+ [extracellular] + pantothenate [extracellular] -> ADP [cytosol] + H+ [cytosol] + 2 Na+ [cytosol] + pantothenate [cytosol] + Pi [cytosol]
   Genes: SLC5A6 Closed in the default model.

2718. Transport of (R)-Pantothenate
   pantothenate [extracellular] <-> pantothenate [cytosol]

2719. MAR09607
   2 Na+ [extracellular] + pantothenate [extracellular] -> 2 Na+ [cytosol] + pantothenate [cytosol]
   Genes: SLC5A6 Closed in the default model.

2720. Pantothenate Sodium Symporter Ii
   ATP [cytosol] + H2O [cytosol] + Na+ [extracellular] + pantothenate [extracellular] -> ADP [cytosol] + H+ [cytosol] + Na+ [cytosol] + pantothenate [cytosol] + Pi [cytosol]
   Genes: SLC5A6
   Evidence: PMID 10329687, 10334869, 12646417, 15561972, 9516450 Closed in the default model.

2721. Diphopshate Transporter, Mitochondrial
   PPi [cytosol] -> PPi [mitochondria] Closed in the default model.

2722. Phosphopantetheine Adenylyltransferase, Extracellular
   ATP + H+ + phosphopantetheine -> PPi + dephospho-CoA  (extracellular) Closed in the default model.

2723. Transport of Ubiquinol into Lymph
   ubiquinol [cytosol] <-> ubiquinol [extracellular]
   Evidence: PMID 17482886

2724. Secretion of Sulfocysteine into Extracellular Space
   S-Sulfo-L-Cysteine [cytosol] -> S-Sulfo-L-Cysteine [extracellular]
   Evidence: PMID 2621485 Closed in the default model.

2725. Transport of Ubiquinol into Cytosol
   ubiquinol [mitochondria] -> ubiquinol [cytosol] Closed in the default model.

2726. Transport of Ubiquinone into Mitochondria
   ubiquinone [cytosol] <-> ubiquinone [mitochondria]

2727. Transport of 3- (4-Hydroxyphenyl)Pyruvate
   4-hydroxyphenylpyruvate [extracellular] <-> 4-hydroxyphenylpyruvate [cytosol]

2728. MAR06781
   4-hydroxyphenylpyruvate [cytosol] + H+ [cytosol] -> 4-hydroxyphenylpyruvate [mitochondria] + H+ [mitochondria] Closed in the default model.

2729. Transport of 3-Methyl-2-Oxobutanoate
   3-methyl-2-oxobutyrate [extracellular] <-> 3-methyl-2-oxobutyrate [cytosol]

2730. MAR03746
   3-methyl-2-oxobutyrate [cytosol] -> 3-methyl-2-oxobutyrate [mitochondria] Closed in the default model.

2731. 3-Methyl-2-Oxobutanoate Mitochondrial Transport via Proton Symport
   3-methyl-2-oxobutyrate [cytosol] + H+ [cytosol] -> 3-methyl-2-oxobutyrate [mitochondria] + H+ [mitochondria]
   Evidence: PMID 8428987

2732. Transport of 3-Methyl-2-Oxopentanoate
   2-oxo-3-methylvalerate [extracellular] <-> 2-oxo-3-methylvalerate [cytosol]

2733. MAR08093
   2-oxo-3-methylvalerate [cytosol] + H+ [cytosol] -> 2-oxo-3-methylvalerate [mitochondria] + H+ [mitochondria]

2734. Transport of 4-Methyl-2-Oxopentanoate
   4-methyl-2-oxopentanoate [extracellular] <-> 4-methyl-2-oxopentanoate [cytosol]

2735. MAR08099
   4-methyl-2-oxopentanoate [cytosol] + H+ [cytosol] -> 4-methyl-2-oxopentanoate [mitochondria] + H+ [mitochondria]

2736. Transport of 5-S-Methyl-5-Thioadenosine
   5-methylthioadenosine [extracellular] <-> 5-methylthioadenosine [cytosol]

2737. Transport of 5-Oxoprolinate
   2 Na+ [extracellular] + 5-oxoproline [extracellular] <-> 5-oxoproline [cytosol] + 2 Na+ [cytosol]

2738. Transport of S-Adenosyl-L-Homocysteine
   SAH [extracellular] -> SAH [cytosol] Closed in the default model.

2739. Transport of 5-Amino-1- (5-Phospho-D-Ribosyl)Imidazole-4-Carboxamide, EC 1.1.1.44
   AICAR [extracellular] <-> AICAR [cytosol]

2740. Transport of Anthranilate
   anthranilate [extracellular] <-> anthranilate [cytosol]

2741. Transport of N-Carbamoyl-L-Aspartate
   N-carbamoyl-L-aspartate [extracellular] -> N-carbamoyl-L-aspartate [cytosol] Closed in the default model.

2742. Transport of Glyceraldehyde
   Na+ [extracellular] + glyceraldehyde [extracellular] <-> glyceraldehyde [cytosol] + Na+ [cytosol]

2743. Transport of L-Kynurenine
   kynurenine [extracellular] -> kynurenine [cytosol]
   Genes: SLC43A1 or SLC43A2 Closed in the default model.

2744. Transport of 3-Ureidopropionate
   H+ [extracellular] + 3-ureidopropionate [extracellular] -> 3-ureidopropionate [cytosol] + H+ [cytosol] Closed in the default model.

2745. Transport of 3-Ureidopropionate
   3-ureidopropionate [extracellular] -> 3-ureidopropionate [cytosol] Closed in the default model.

2746. Transport of 3-Hydroxyanthranilate
   3-hydroxyanthranilate [extracellular] <-> 3-hydroxyanthranilate [cytosol]

2747. Transport of 2-Phospho-D-Glycerate
   2-phospho-D-glycerate [extracellular] <-> 2-phospho-D-glycerate [cytosol]

2748. Transport of Choline Phosphate
   phosphocholine [extracellular] <-> phosphocholine [cytosol]

2749. MAR08244
   phosphocholine [cytosol] -> phosphocholine [lysosome] Closed in the default model.

2750. MAR08243
   phosphocholine [cytosol] -> phosphocholine [Golgi apparatus] Closed in the default model.

2751. Choline Phosphate Intracellular Transport
   phosphocholine [cytosol] -> phosphocholine [nucleus] Closed in the default model.

2752. Transport of Cystine
   L-cystathionine [extracellular] <-> L-cystathionine [cytosol]

2753. Transport of dCMP
   dCMP [extracellular] -> dCMP [cytosol] Closed in the default model.

2754. DCMPtm
   dCMP [mitochondria] <-> dCMP [cytosol]

2755. Transport of Dihydroxyacetone Phosphate
   DHAP [extracellular] -> DHAP [cytosol] Closed in the default model.

2756. Transport of Dimethylglycine
   dimethylglycine [extracellular] <-> dimethylglycine [cytosol]

2757. MAR08438
   dimethylglycine [cytosol] -> dimethylglycine [mitochondria] Closed in the default model.

2758. Transport of Fumarate
   fumarate [extracellular] <-> fumarate [cytosol]

2759. MAR03971
   fumarate [cytosol] + Pi [mitochondria] -> fumarate [mitochondria] + Pi [cytosol]
   Genes: SLC25A10 Closed in the default model.

2760. MAR06521
   fumarate [cytosol] + thiosulfate [mitochondria] -> fumarate [mitochondria] + thiosulfate [cytosol]
   Genes: SLC25A10 Closed in the default model.

2761. MAR08741
   fumarate [cytosol] + sulfite [mitochondria] -> fumarate [mitochondria] + sulfite [cytosol]
   Genes: SLC25A10 Closed in the default model.

2762. MAR08742
   fumarate [cytosol] + sulfate [mitochondria] -> fumarate [mitochondria] + sulfate [cytosol]
   Genes: SLC25A10 Closed in the default model.

2763. Transport of Glycerophosphocholine
   sn-glycerol-3-PC [extracellular] <-> sn-glycerol-3-PC [cytosol]

2764. Transport of D-Glucuronate
   glucuronate [extracellular] <-> glucuronate [cytosol]

2765. MAR08887
   glucuronate [cytosol] + H+ [cytosol] <-> glucuronate [lysosome] + H+ [lysosome]
   Genes: SLC17A5

2766. MAR08886
   glucuronate [cytosol] -> glucuronate [endoplasmic reticulum] Closed in the default model.

2767. Transport of Xanthine
   xanthine [extracellular] <-> xanthine [cytosol]

2768. MAR04647
   xanthine [cytosol] -> xanthine [peroxisome] Closed in the default model.

2769. Transport of XMP
   xanthosine-5-phosphate [extracellular] <-> xanthosine-5-phosphate [cytosol]

2770. Transport of Xanthosine
   xanthosine [extracellular] <-> xanthosine [cytosol]

2771. Transport of 3-Phospho-D-Glycerate
   3-phospho-D-glycerate [extracellular] <-> 3-phospho-D-glycerate [cytosol]

2772. MAR04367
   3-phospho-D-glycerate [cytosol] -> 3-phospho-D-glycerate [mitochondria]
   Evidence: PMID 4358819 Closed in the default model.

2773. Transport of UDP-Glucuronate
   UDP-glucuronate [extracellular] <-> UDP-glucuronate [cytosol]

2774. MAR07568, EC 2.4.1.212
   UDP-glucuronate [cytosol] + UDP-N-acetylglucosamine [cytosol] -> 2 H+ [cytosol] + hyaluronan biosynthesis, precursor 1 [extracellular] + 2 UDP [cytosol]
   Genes: HAS3 or HAS1 or HAS2 Closed in the default model.

2775. MAR07569, EC 2.4.1.212
   hyaluronan biosynthesis, precursor 1 [extracellular] + UDP-glucuronate [cytosol] + UDP-N-acetylglucosamine [cytosol] -> 2 H+ [cytosol] + hyaluronate [extracellular] + 2 UDP [cytosol]
   Genes: HAS3 or HAS1 or HAS2 Closed in the default model.

2776. MAR07570
   hyaluronate [extracellular] -> hyaluronate [lysosome]

2777. MAR04123
   UDP-glucuronate [cytosol] -> UDP-glucuronate [endoplasmic reticulum]
   Evidence: PMID 16611737, 18307097 Closed in the default model.

2778. Transport of IMP
   IMP [extracellular] <-> IMP [cytosol]

2779. Transport of Glycerophosphoric Acid
   sn-glycerol-3-phosphate [extracellular] <-> sn-glycerol-3-phosphate [cytosol]

2780. MAR06389
   Pi [mitochondria] + sn-glycerol-3-phosphate [cytosol] -> Pi [cytosol] + sn-glycerol-3-phosphate [mitochondria]
   Genes: SLC37A1
   Evidence: PMID 12811562

2781. MAR08891
   sn-glycerol-3-phosphate [cytosol] -> sn-glycerol-3-phosphate [mitochondria] Closed in the default model.

2782. MAR05414
   sn-glycerol-3-phosphate [cytosol] -> sn-glycerol-3-phosphate [peroxisome]
   Evidence: PMID 17045662 Closed in the default model.

2783. Formation of Glycerol-3-Phosphate, EC 3.1.1.4
   Glycerol 2-Phosphate <-> sn-glycerol-3-phosphate  (cytosol)
   Evidence: PMID 182119, 3829393

2784. Transport of Nicotinate D-Ribonucleotide
   nicotinate ribonucleotide [extracellular] -> nicotinate ribonucleotide [cytosol] Closed in the default model.

2785. MAR04275
   nicotinate ribonucleotide [cytosol] -> nicotinate ribonucleotide [nucleus] Closed in the default model.

2786. Transport of Orotidylic Acid
   orotidine-5-phosphate [extracellular] <-> orotidine-5-phosphate [cytosol]

2787. Heme Transport by ABCg2
   ATP [cytosol] + H2O [cytosol] + heme [cytosol] -> ADP [cytosol] + H+ [cytosol] + heme [extracellular] + Pi [cytosol]
   Genes: ABCG2 Closed in the default model.

2788. Transport of L-Arginosuccinic Acid
   argininosuccinate [cytosol] -> argininosuccinate [extracellular]

2789. Transport of Azelaic Acid (C08261, Azelate), Extracellular
   azelaic acid [cytosol] <-> azelaic acid [extracellular]

2790. Secretion of 3-Methyl-Thio-Propionate, EC 3.1.1.3
   3-Methyl-Thio-Propionate [cytosol] -> 3-Methyl-Thio-Propionate [extracellular]
   Evidence: PMID 3899101, 3085650, 1770796, 3689352 Closed in the default model.

2791. Transport of Phenyl Lactate, EC 3.1.1.4
   H+ [cytosol] + Phenyllactate [cytosol] -> H+ [extracellular] + Phenyllactate [extracellular] Closed in the default model.

2792. Transport of 21-Hydroxypregnenolone, Active Transport, EC 3.1.1.4
   21-hydroxypregnenolone [cytosol] + ATP [cytosol] + H2O [cytosol] -> ADP [cytosol] + H+ [cytosol] + Pi [cytosol] + 21-hydroxypregnenolone [extracellular] Closed in the default model.

2793. Transport of 21-Hydroxypregnenolone, Diffusion, EC 3.1.1.4
   21-hydroxypregnenolone [cytosol] <-> 21-hydroxypregnenolone [extracellular]

2794. Transport of 3- (4-Hydroxyphenyl)Lactate, EC 3.1.1.4
   4-hydroxyphenyllactate [cytosol] + H+ [cytosol] <-> H+ [extracellular] + 4-hydroxyphenyllactate [extracellular]

2795. Transport of 3- (3-Hydroxy-Phenyl)Propionate Hydroxy Derivative Glucuronide into Urine, EC 3.1.1.4
   3-(3-Hydroxy-Phenyl)Propionate Hydroxy Derivative Glucuronide [cytosol] <-> 3-(3-Hydroxy-Phenyl)Propionate Hydroxy Derivative Glucuronide [extracellular]
   Evidence: PMID 11375750

2796. Transpot of 3-Hydroxypropionate, EC 3.1.1.4
   hydracrylate [cytosol] <-> hydracrylate [extracellular]

2797. Transport of 3-Methoxytyramine, Diffusion, EC 3.1.1.4
   3-methoxytyramine [cytosol] -> 3-methoxytyramine [extracellular] Closed in the default model.

2798. Transport of 3-Ureidoisobutyrate, Diffusion, EC 3.1.1.4
   3-ureidoisobutyrate [cytosol] -> 3-ureidoisobutyrate [extracellular] Closed in the default model.

2799. Diffusion of 4-Acetamidobutanoate, EC 3.1.1.4
   4-acetamidobutanoate [extracellular] <-> 4-acetamidobutanoate [cytosol]

2800. Transport of 4- (Trimethylammonio)Butanoate, Sodium Symport, EC 3.1.1.4
   gamma-butyrobetaine [cytosol] + Na+ [cytosol] -> Na+ [extracellular] + gamma-butyrobetaine [extracellular] Closed in the default model.

2801. Transport of 4- (Trimethylammonio)Butanoate, Proton Symport, EC 3.1.1.4
   gamma-butyrobetaine [cytosol] + H+ [cytosol] <-> H+ [extracellular] + gamma-butyrobetaine [extracellular]

2802. Transport of 5, 6-Dihydrouracil, Sodium Symport, EC 3.1.1.4
   5,6-Dihydrouracil [cytosol] + Na+ [cytosol] -> Na+ [extracellular] + 5,6-Dihydrouracil [extracellular] Closed in the default model.

2803. Transport of 5, 6-Dihydrouracil, Diffusion, EC 3.1.1.4
   5,6-Dihydrouracil [cytosol] <-> 5,6-Dihydrouracil [extracellular]

2804. Transport of 5(S)-HPETE, Active Transport, EC 3.1.1.4
   5(S)-HPETE [cytosol] + ATP [cytosol] + H2O [cytosol] -> ADP [cytosol] + H+ [cytosol] + Pi [cytosol] + 5(S)-HPETE [extracellular]
   Evidence: PMID 9831619, 5555776, 23104810 Closed in the default model.

2805. Transport of 5(S)-HPETE, Diffusion, EC 3.1.1.4
   5(S)-HPETE [cytosol] <-> 5(S)-HPETE [extracellular]

2806. D-Arabitol Transport via Diffusion, EC 3.1.1.4
   D-Arabitol [extracellular] -> D-Arabitol [cytosol] Closed in the default model.

2807. D-Arabitol Transport in via Proton Symporter, EC 3.1.1.4
   H+ [extracellular] + D-Arabitol [extracellular] <-> H+ [cytosol] + D-Arabitol [cytosol]

2808. Transport of N-Acetyl-L-Glutamate, Diffusion, EC 3.1.1.4
   N-acetyl-L-glutamate [cytosol] -> N-acetyl-L-glutamate [extracellular] Closed in the default model.

2809. Intra-Cellular Transport of Acetyl-Glycine, EC 3.1.1.4
   Acetyl-Glycine [mitochondria] <-> Acetyl-Glycine [cytosol]
   Evidence: PMID 24816252

2810. Extracellular Transport of Acetyl-Glycine, EC 3.1.1.4
   Acetyl-Glycine [cytosol] <-> Acetyl-Glycine [extracellular]
   Evidence: PMID 24816252

2811. Intracellular Transport of Acetyl-Lysine, EC 3.1.1.4
   Acetyl-L-Lysine [mitochondria] -> Acetyl-L-Lysine [cytosol] Closed in the default model.

2812. Transport of Acetyl-Lysine, Extracellular, EC 3.1.1.4
   Acetyl-L-Lysine [cytosol] -> Acetyl-L-Lysine [extracellular] Closed in the default model.

2813. Diffusion of N(2)-Acetyl-L-Ornithine, EC 3.1.1.4
   N-acetylornithine [cytosol] <-> N-acetylornithine [extracellular]

2814. Intra-Cellular Transport of Acetyl-Threonine, EC 3.1.1.4
   Acetyl-Threonine [mitochondria] -> Acetyl-Threonine [cytosol]
   Evidence: PMID 24816252 Closed in the default model.

2815. Extracellular Transport of Acetyl-Threonine, EC 3.1.1.4
   Acetyl-Threonine [cytosol] -> Acetyl-Threonine [extracellular]
   Evidence: PMID 24816252 Closed in the default model.

2816. Transport of Adipic Acid, Diffusion, EC 3.1.1.4
   Adipic Acid [cytosol] <-> Adipic Acid [extracellular]
   Evidence: PMID 20086080, 16829065, 19801636, 10446294

2817. Secretion of 2-Hydroxyadipic Acid, EC 3.1.1.4
   2-Hydroxyadipic Acid [cytosol] -> 2-Hydroxyadipic Acid [extracellular] Closed in the default model.

2818. Transport of Allantoin, EC 3.1.1.4
   allantoin [cytosol] <-> allantoin [extracellular]

2819. Transport of S-Adenosyl-L-Methionine, Paracellular Transport, EC 3.1.1.4
   SAM [cytosol] <-> SAM [extracellular]
   Evidence: PMID 15901349

2820. Secretion of 19-Hydroxyandrost-4-Ene-3, 17-Dione, EC 3.1.2.2
   19-Hydroxyandrost-4-Ene-3,17-Dione [cytosol] -> 19-Hydroxyandrost-4-Ene-3,17-Dione [extracellular] Closed in the default model.

2821. Transport of Biliverdin, EC 3.1.2.2
   biliverdin [cytosol] + Na+ [cytosol] -> Na+ [extracellular] + biliverdin [extracellular] Closed in the default model.

2822. (S)-2-Aminobutanoate, EC 3.1.2.2
   (S)-2-aminobutanoate [cytosol] <-> (S)-2-aminobutanoate [extracellular]

2823. Transport of N-Acetylmethionine, Extracellular, EC 3.1.4.2
   Na+ [cytosol] + N-acetylmethionine [cytosol] -> Na+ [extracellular] + N-acetylmethionine [extracellular]
   Genes: SLC13A3
   Evidence: PMID 15337171, 21554324 Closed in the default model.

2824. Transport of N-Acetylmethionine, Intracellular, EC 3.5.1.17
   N-acetylmethionine [cytosol] -> N-acetylmethionine [mitochondria]
   Evidence: PMID 15337171, 21554324 Closed in the default model.

2825. Transport of Lithocholate, Intracellular
   lithocholate [endoplasmic reticulum] -> lithocholate [cytosol] Closed in the default model.

2826. Transport of Lithocholate, Intracellular
   lithocholate [peroxisome] -> lithocholate [cytosol] Closed in the default model.

2827. Transport of Deoxycholate
   3alpha,12alpha-dihydroxy-5beta-cholanate [cytosol] + ATP [cytosol] + H2O [cytosol] -> ADP [cytosol] + H+ [cytosol] + Pi [cytosol] + 3alpha,12alpha-dihydroxy-5beta-cholanate [extracellular]
   Genes: ABCB11 or ABCC3 or ABCC11 Closed in the default model.

2828. Transport of 13(S)-HPODE, Active
   13(S)-HPODE [cytosol] + ATP [cytosol] + H2O [cytosol] -> ADP [cytosol] + H+ [cytosol] + Pi [cytosol] + 13(S)-HPODE [extracellular]
   Evidence: PMID 9831619, 5555776, 23104810 Closed in the default model.

2829. Transport of 13(S)-HPODE, Diffusion
   13(S)-HPODE [cytosol] <-> 13(S)-HPODE [extracellular]

2830. Transport of 5(S)-HETE, Active Transport
   5(S)-HETE [cytosol] + ATP [cytosol] + H2O [cytosol] -> ADP [cytosol] + H+ [cytosol] + Pi [cytosol] + 5(S)-HETE [extracellular]
   Evidence: PMID 9831619, 5555776, 23104810 Closed in the default model.

2831. Transport of 5(S)-HETE, Diffusion
   5(S)-HETE [cytosol] <-> 5(S)-HETE [extracellular]

2832. Transport of Taurodeoxycholate
   ATP [cytosol] + H2O [cytosol] + taurodeoxycholate [cytosol] -> ADP [cytosol] + H+ [cytosol] + Pi [cytosol] + taurodeoxycholate [extracellular]
   Genes: ABCB11 or ABCC3 or ABCC11 Closed in the default model.

2833. Transport of Prostaglandin A2, Intracellular
   prostaglandin A2 [mitochondria] -> prostaglandin A2 [cytosol] Closed in the default model.

2834. Transport of Lipoxin A4, Proton Symport
   H+ [cytosol] + lipoxin A4 [cytosol] <-> H+ [extracellular] + lipoxin A4 [extracellular]
   Evidence: PMID 7810593

2835. Transport of Lipoxin B4, Proton Symport
   H+ [cytosol] + lipoxin B4 [cytosol] -> H+ [extracellular] + lipoxin B4 [extracellular]
   Evidence: PMID 7810593 Closed in the default model.

2836. Transport of Anandamide, Diffusion
   anandamide [cytosol] <-> anandamide [extracellular]
   Evidence: PMID 15979096, 15930521

2837. Transport of 5, 6-EET, Active Transport
   5,6-EET [cytosol] + ATP [cytosol] + H2O [cytosol] -> ADP [cytosol] + H+ [cytosol] + Pi [cytosol] + 5,6-EET [extracellular]
   Evidence: PMID 9831619, 5555776, 23104810 Closed in the default model.

2838. Transport of 5, 6-EET, Diffusion
   5,6-EET [cytosol] <-> 5,6-EET [extracellular]

2839. Transport of 8, 9-EET, Diffusion
   8,9-EET [cytosol] <-> 8,9-EET [extracellular]

2840. Transport of 8, 9-EET, Active Transport
   8,9-EET [cytosol] + ATP [cytosol] + H2O [cytosol] -> ADP [cytosol] + H+ [cytosol] + Pi [cytosol] + 8,9-EET [extracellular]
   Evidence: PMID 9831619, 5555776, 23104810 Closed in the default model.

2841. Transport of 9 (10)-Epome, Active Transport
   9(10)-EpOME [cytosol] + ATP [cytosol] + H2O [cytosol] -> ADP [cytosol] + H+ [cytosol] + Pi [cytosol] + 9(10)-EpOME [extracellular]
   Evidence: PMID 9831619, 5555776, 23104810 Closed in the default model.

2842. Transport of 9 (10)-Epome, Diffusion
   9(10)-EpOME [cytosol] <-> 9(10)-EpOME [extracellular]

2843. Transport of 12 (13)-Epome, FATP
   12(13)-EpOME [cytosol] + ATP [cytosol] + H2O [cytosol] -> ADP [cytosol] + H+ [cytosol] + Pi [cytosol] + 12(13)-EpOME [extracellular]
   Evidence: PMID 9831619, 5555776, 23104810 Closed in the default model.

Subsystem: Transport reactions